One subsystem of Lactobacillus paracasei subsp. tolerans Lpl14 (Tjmoutinho/Lactobacillus), a genome-scale metabolic model of Lacticaseibacillus paracasei subsp. tolerans Lpl14: 7 reactions and 11 genes.
The model file names no subsystems; reactions are grouped by the subsystem or pathway that their identifiers have in BiGG, VMH, KEGG or MetaCyc, so a group may be only a fragment of its pathway.

reaction | equation | compartment | EC | gene rule | PMID
glycine synthase | NAD + Glycine + Tetrahydrofolate <-> NADH + CO2 + NH3 + 5-10-Methylenetetrahydrofolate | cytosol | 1.4.4.2, 1.8.1.4, 2.1.2.10 | 1256229_._3_._peg_._984 or 1256229_._3_._peg_._985 | -
4-hydroxy-2-oxoglutarate glyoxylate-lyase (pyruvate-forming) | 4-Hydroxy-2-oxoglutarate <-> Pyruvate + Glyoxalate | cytosol | 4.1.3.16, 4.1.3.42 | ((1256229_._3_._peg_._1065 or 1256229_._3_._peg_._2122 or 1256229_._3_._peg_._2124 or 1256229_._3_._peg_._2125) and 1256229_._3_._peg_._1065) or 1256229_._3_._peg_._1065 | -
Glycolate:NADP+ oxidoreductase | NADP + Glycolate <-> NADPH + Glyoxalate + H+ | cytosol | 1.1.1.26, 1.1.1.79 | 1256229_._3_._peg_._2696 and 1256229_._3_._peg_._2696 | -
Glycolate:NAD+ oxidoreductase | NAD + Glycolate <-> NADH + Glyoxalate + H+ | cytosol | 1.1.1.26, 1.1.1.29, 1.1.99.14 | (1256229_._3_._peg_._2696 and 1256229_._3_._peg_._2696) or 1256229_._3_._peg_._2696 | -
2-Phosphoglycolate phosphohydrolase | H2O + 2-Phosphoglycolate -> Phosphate + Glycolate | cytosol | 3.1.3.18 | 1256229_._3_._peg_._383 | -
hydroxypyruvate carboxy-lyase (glycolaldehyde-forming) | H+ + Hydroxypyruvate <-> CO2 + Glycolaldehyde | cytosol | 4.1.1.40 | 1256229_._3_._peg_._1708 or 1256229_._3_._peg_._1709 | -
glycolaldehyde:NAD+ oxidoreductase | H2O + NAD + Glycolaldehyde -> NADH + 2 H+ + Glycolate | cytosol | 1.2.1.21 | 1256229_._3_._peg_._2291 | -

Genes: 1256229_._3_._peg_._2696, 1256229_._3_._peg_._2291, 1256229_._3_._peg_._984, 1256229_._3_._peg_._985, 1256229_._3_._peg_._1065, 1256229_._3_._peg_._2122, 1256229_._3_._peg_._2124, 1256229_._3_._peg_._2125, 1256229_._3_._peg_._383, 1256229_._3_._peg_._1708, 1256229_._3_._peg_._1709

Subsystem: Glyoxylate and dicarboxylate metabolism